Pathway: Fatty acid degradation - Halomonas sp. SF2003
KEGG pathway haf00071
Organism: Halomonas sp. SF2003 (Prokaryotes > Bacteria > other Gammaproteobacteria > Halomonas)
The steps and any description are KEGG's general ones. This genome's genes are matched to them by orthology.
Class: Metabolism > Lipid metabolism

## beta-Oxidation (module M00087, complete in this genome)
Step 1: Palmitoyl-CoA => trans-Hexadec-2-enoyl-CoA. Palmitoyl-CoA + FAD <=> trans-Hexadec-2-enoyl-CoA + FADH2 (R01279, EC 1.3.99.-). Catalysed by acyl-CoA dehydrogenase: fadE (C8233_07945).
Step 2: trans-Hexadec-2-enoyl-CoA <=> (S)-3-Hydroxyhexadecanoyl-CoA. (S)-3-Hydroxyhexadecanoyl-CoA <=> trans-Hexadec-2-enoyl-CoA + H2O (R04738, EC 4.2.1.17). Catalysed by 3-hydroxyacyl-CoA dehydrogenase / enoyl-CoA hydratase / 3-hydroxybutyryl-CoA epimerase / enoyl-CoA isomerase: C8233_08125.
Step 3: (S)-3-Hydroxyhexadecanoyl-CoA <=> 3-Oxopalmitoyl-CoA. (S)-3-Hydroxyhexadecanoyl-CoA + NAD+ <=> 3-Oxopalmitoyl-CoA + NADH + H+ (R04737, EC 1.1.1.35). Catalysed by 3-hydroxyacyl-CoA dehydrogenase / enoyl-CoA hydratase / 3-hydroxybutyryl-CoA epimerase / enoyl-CoA isomerase: C8233_08125.
Step 4: 3-Oxopalmitoyl-CoA <=> Tetradecanoyl-CoA + Acetyl-CoA. Tetradecanoyl-CoA + Acetyl-CoA <=> CoA + 3-Oxopalmitoyl-CoA (R03991, EC 2.3.1.16). Catalysed by acetyl-CoA acyltransferase: C8233_08120.
Step 5: Tetradecanoyl-CoA => trans-Tetradec-2-enoyl-CoA. Tetradecanoyl-CoA + FAD <=> trans-Tetradec-2-enoyl-CoA + FADH2 (R03990, EC 1.3.99.-). Catalysed by acyl-CoA dehydrogenase: fadE.
Step 6: trans-Tetradec-2-enoyl-CoA <=> (S)-3-Hydroxytetradecanoyl-CoA. (S)-3-Hydroxytetradecanoyl-CoA <=> trans-Tetradec-2-enoyl-CoA + H2O (R04740, EC 4.2.1.17). Catalysed by 3-hydroxyacyl-CoA dehydrogenase / enoyl-CoA hydratase / 3-hydroxybutyryl-CoA epimerase / enoyl-CoA isomerase: C8233_08125.
Step 7: (S)-3-Hydroxytetradecanoyl-CoA <=> 3-Oxotetradecanoyl-CoA. (S)-3-Hydroxytetradecanoyl-CoA + NAD+ <=> 3-Oxotetradecanoyl-CoA + NADH (R04739, EC 1.1.1.35). Catalysed by 3-hydroxyacyl-CoA dehydrogenase / enoyl-CoA hydratase / 3-hydroxybutyryl-CoA epimerase / enoyl-CoA isomerase: C8233_08125.
Step 8: 3-Oxotetradecanoyl-CoA <=> Lauroyl-CoA + Acetyl-CoA. Lauroyl-CoA + Acetyl-CoA <=> CoA + 3-Oxotetradecanoyl-CoA (R03858, EC 2.3.1.16). Catalysed by acetyl-CoA acyltransferase: C8233_08120.
Step 9: Lauroyl-CoA => 2-trans-Dodecenoyl-CoA. Lauroyl-CoA + FAD <=> 2-trans-Dodecenoyl-CoA + FADH2 (R03857, EC 1.3.99.-). Catalysed by acyl-CoA dehydrogenase: fadE.
Step 10: 2-trans-Dodecenoyl-CoA <=> (S)-3-Hydroxydodecanoyl-CoA. (S)-3-Hydroxydodecanoyl-CoA <=> 2-trans-Dodecenoyl-CoA + H2O (R04170, EC 4.2.1.17). Catalysed by 3-hydroxyacyl-CoA dehydrogenase / enoyl-CoA hydratase / 3-hydroxybutyryl-CoA epimerase / enoyl-CoA isomerase: C8233_08125.
Step 11: (S)-3-Hydroxydodecanoyl-CoA <=> 3-Oxododecanoyl-CoA. (S)-3-Hydroxydodecanoyl-CoA + NAD+ <=> 3-Oxododecanoyl-CoA + NADH + H+ (R04741, EC 1.1.1.35). Catalysed by 3-hydroxyacyl-CoA dehydrogenase / enoyl-CoA hydratase / 3-hydroxybutyryl-CoA epimerase / enoyl-CoA isomerase: C8233_08125.
Step 12: 3-Oxododecanoyl-CoA <=> Decanoyl-CoA + Acetyl-CoA. Decanoyl-CoA + Acetyl-CoA <=> CoA + 3-Oxododecanoyl-CoA (R04742, EC 2.3.1.16). Catalysed by acetyl-CoA acyltransferase: C8233_08120.
Step 13: Decanoyl-CoA => trans-Dec-2-enoyl-CoA. Decanoyl-CoA + FAD <=> trans-Dec-2-enoyl-CoA + FADH2 (R04754, EC 1.3.99.-). Catalysed by acyl-CoA dehydrogenase: fadE.
Step 14: trans-Dec-2-enoyl-CoA <=> (S)-Hydroxydecanoyl-CoA. (S)-Hydroxydecanoyl-CoA <=> trans-Dec-2-enoyl-CoA + H2O (R04744, EC 4.2.1.17). Catalysed by 3-hydroxyacyl-CoA dehydrogenase / enoyl-CoA hydratase / 3-hydroxybutyryl-CoA epimerase / enoyl-CoA isomerase: C8233_08125.
Step 15: (S)-Hydroxydecanoyl-CoA <=> 3-Oxodecanoyl-CoA. Reaction R04743. No gene is listed for this step.
Step 16: 3-Oxodecanoyl-CoA <=> Octanoyl-CoA + Acetyl-CoA. Octanoyl-CoA + Acetyl-CoA <=> CoA + 3-Oxodecanoyl-CoA (R03778, EC 2.3.1.16). Catalysed by acetyl-CoA acyltransferase: C8233_08120.
Step 17: Octanoyl-CoA => trans-Oct-2-enoyl-CoA. Octanoyl-CoA + FAD <=> trans-Oct-2-enoyl-CoA + FADH2 (R03777, EC 1.3.99.-). Catalysed by acyl-CoA dehydrogenase: fadE.
Step 18: trans-Oct-2-enoyl-CoA <=> (S)-3-Hydroxyoctanoyl-CoA. (S)-3-Hydroxyoctanoyl-CoA <=> trans-Oct-2-enoyl-CoA + H2O (R04746, EC 4.2.1.17). Catalysed by 3-hydroxyacyl-CoA dehydrogenase / enoyl-CoA hydratase / 3-hydroxybutyryl-CoA epimerase / enoyl-CoA isomerase: C8233_08125.
Step 19: (S)-3-Hydroxyoctanoyl-CoA <=> 3-Oxooctanoyl-CoA. (S)-3-Hydroxyoctanoyl-CoA + NAD+ <=> 3-Oxooctanoyl-CoA + NADH + H+ (R04745, EC 1.1.1.35). Catalysed by 3-hydroxyacyl-CoA dehydrogenase / enoyl-CoA hydratase / 3-hydroxybutyryl-CoA epimerase / enoyl-CoA isomerase: C8233_08125.
Step 20: 3-Oxooctanoyl-CoA <=> Hexanoyl-CoA + Acetyl-CoA. Hexanoyl-CoA + Acetyl-CoA <=> CoA + 3-Oxooctanoyl-CoA (R04747, EC 2.3.1.16). Catalysed by acetyl-CoA acyltransferase: C8233_08120.
Step 21: Hexanoyl-CoA => trans-Hex-2-enoyl-CoA. Hexanoyl-CoA + FAD <=> trans-Hex-2-enoyl-CoA + FADH2 (R04751, EC 1.3.99.-). Catalysed by acyl-CoA dehydrogenase: fadE.
Step 22: trans-Hex-2-enoyl-CoA <=> (S)-Hydroxyhexanoyl-CoA. (S)-Hydroxyhexanoyl-CoA <=> trans-Hex-2-enoyl-CoA + H2O (R04749, EC 4.2.1.17). Catalysed by 3-hydroxyacyl-CoA dehydrogenase / enoyl-CoA hydratase / 3-hydroxybutyryl-CoA epimerase / enoyl-CoA isomerase: C8233_08125.
Step 23: (S)-Hydroxyhexanoyl-CoA <=> 3-Oxohexanoyl-CoA. (S)-Hydroxyhexanoyl-CoA + NAD+ <=> 3-Oxohexanoyl-CoA + NADH + H+ (R04748, EC 1.1.1.35). Catalysed by 3-hydroxyacyl-CoA dehydrogenase / enoyl-CoA hydratase / 3-hydroxybutyryl-CoA epimerase / enoyl-CoA isomerase: C8233_08125.
Step 24: 3-Oxohexanoyl-CoA <=> Butanoyl-CoA + Acetyl-CoA. Acetyl-CoA + Butanoyl-CoA <=> CoA + 3-Oxohexanoyl-CoA (R01177, EC 2.3.1.16, 2.3.1.9). Catalysed by acetyl-CoA C-acetyltransferase: C8233_08335, C8233_10360; acetyl-CoA acyltransferase: C8233_08120.
Step 25: Butanoyl-CoA => Crotonoyl-CoA. Butanoyl-CoA + FAD <=> FADH2 + Crotonoyl-CoA (R01175, EC 1.3.99.-). Catalysed by acyl-CoA dehydrogenase: fadE.
Step 26: Crotonoyl-CoA <=> (S)-3-Hydroxybutanoyl-CoA. (S)-3-Hydroxybutanoyl-CoA <=> Crotonoyl-CoA + H2O (R03026, EC 4.2.1.17). Catalysed by 3-hydroxyacyl-CoA dehydrogenase / enoyl-CoA hydratase / 3-hydroxybutyryl-CoA epimerase / enoyl-CoA isomerase: C8233_08125.
Step 27: (S)-3-Hydroxybutanoyl-CoA <=> Acetoacetyl-CoA. (S)-3-Hydroxybutanoyl-CoA + NAD+ <=> Acetoacetyl-CoA + NADH + H+ (R01975, EC 1.1.1.35). Catalysed by 3-hydroxyacyl-CoA dehydrogenase / enoyl-CoA hydratase / 3-hydroxybutyryl-CoA epimerase / enoyl-CoA isomerase: C8233_08125.
Step 28: Acetoacetyl-CoA <=> Acetyl-CoA. 2 Acetyl-CoA <=> CoA + Acetoacetyl-CoA (R00238, EC 2.3.1.16, 2.3.1.9). Catalysed by acetyl-CoA C-acetyltransferase: C8233_08335, C8233_10360; acetyl-CoA acyltransferase: C8233_08120.

## Further reactions
Hexadecanoic acid <=> Palmitoyl-CoA. ATP + Hexadecanoic acid + CoA <=> AMP + Palmitoyl-CoA + Diphosphate (R01280, EC 6.2.1.3). Catalysed by long-chain-fatty-acid---CoA ligase: C8233_02555, C8233_08395.
(S)-3-Hydroxybutanoyl-CoA <=> (R)-3-Hydroxybutanoyl-CoA (R03276, EC 5.1.2.3). Catalysed by 3-hydroxyacyl-CoA dehydrogenase / enoyl-CoA hydratase / 3-hydroxybutyryl-CoA epimerase / enoyl-CoA isomerase: C8233_08125.
cis,cis-3,6-Dodecadienoyl-CoA <=> trans,cis-Lauro-2,6-dienoyl-CoA (R04756, EC 5.3.3.8). Catalysed by 3-hydroxyacyl-CoA dehydrogenase / enoyl-CoA hydratase / 3-hydroxybutyryl-CoA epimerase / enoyl-CoA isomerase: C8233_08125.
Primary alcohol <=> Aldehyde. Primary alcohol + NAD+ <=> Aldehyde + NADH + H+ (R00623, EC 1.1.1.1). Catalysed by S-(hydroxymethyl)glutathione dehydrogenase / alcohol dehydrogenase: C8233_09000; alcohol dehydrogenase, propanol-preferring: C8233_08670.
Aldehyde <=> Fatty acid. Aldehyde + NAD+ + H2O <=> Fatty acid + NADH + H+ (R00631, EC 1.2.1.3). Catalysed by aldehyde dehydrogenase (NAD+): C8233_00470, C8233_04465.
Oxidized rubredoxin => Reduced rubredoxin. 2 Reduced rubredoxin + NAD+ + H+ <=> 2 Oxidized rubredoxin + NADH (R02000, EC 1.18.1.1). Catalysed by rubredoxin---NAD+ reductase: C8233_11455.

## Modules complete in this genome
beta-Oxidation, acyl-CoA synthesis (M00086)
beta-Oxidation (M00087)
